# Atrazine degradation - Mycobacterium sp. KMS
KEGG pathway mkm00791
Organism: Mycobacterium sp. KMS (Prokaryotes > Bacteria > Actinomycetota > Mycobacterium)
Genes are placed on KEGG's reference pathway by orthology. The organism may not use every step.
Class: Metabolism > Xenobiotics biodegradation and metabolism

Reactions:
- Urea => CO2. Urea + H2O <=> CO2 + 2 Ammonia (R00131, EC 3.5.1.5). Catalysed by urease subunit alpha: Mkms_2849; urease subunit beta: Mkms_2850; urease subunit gamma: Mkms_2851.
- Urea => Urea-1-carboxylate. ATP + Urea + HCO3- <=> ADP + Orthophosphate + Urea-1-carboxylate (R00774, EC 6.3.4.6). Catalysed by urea/guanidine carboxylase: Mkms_1887.
- Urea-1-carboxylate => CO2. Urea-1-carboxylate + H2O <=> 2 CO2 + 2 Ammonia (R00005, EC 3.5.1.54). Catalysed by allophanate hydrolase: Mkms_1888, Mkms_2808.
- Urea => HCO3-. Urea + 2 H2O <=> HCO3- + 2 Ammonia (R13420, EC 3.5.1.5). Catalysed by urease subunit alpha: Mkms_2849; urease subunit beta: Mkms_2850; urease subunit gamma: Mkms_2851.
- ATP + Guanidine + HCO3- <=> ADP + Orthophosphate + Carboxyguanidine (R13626, EC 6.3.4.26). Catalysed by urea/guanidine carboxylase: Mkms_1887.
- Carboxyguanidine + H2O <=> Urea-1-carboxylate + Ammonia (R13628, EC 3.5.1.140). Catalysed by carboxyguanidine deiminase: Mkms_1885; carboxyguanidine deiminase: Mkms_1886.
- Triuret + H2O <=> 1-Carboxybiuret + Ammonia (R13636, EC 3.5.2.-). Catalysed by triuret hydrolase: Mkms_2809.
